One subsystem of blankName (saracardoso/Metabolic_Models), a genome-scale metabolic model of Homo sapiens: 230 reactions and 97 genes (part 2 of 2).

117. MAR01685, EC 1.14.13.15
   5beta-cholestane-3alpha,7alpha,26-triol + NADP+ -> 3alpha,7alpha-dihydroxy-5beta-cholestan-26-al + H+ + NADPH  (mitochondria)
   Genes: CYP27A1
   Evidence: PMID 1708392, 9660774 Closed in the default model.

118. MAR01693, EC 1.14.13.15
   3alpha,7alpha-dihydroxy-5beta-cholestan-26-al + NADPH + O2 -> 3alpha,7alpha-dihydroxy-5beta-cholestanate + H2O + NADP+  (mitochondria)
   Genes: CYP27A1
   Evidence: PMID 1708392, 9660774 Closed in the default model.

119. RE1807M, EC 1.14.13.67
   3alpha,7alpha-dihydroxy-5beta-cholestan-26-al + H2O + NADP+ -> 3alpha,7alpha-dihydroxy-5beta-cholestanate + 2 H+ + NADPH  (mitochondria)
   Genes: CYP27A1
   Evidence: PMID 9660774 Closed in the default model.

120. 5-Beta-Cytochrome P450, Family 27, Subfamily A, Polypeptide 1, EC 1.14.13.15
   5beta-cholestane-3alpha,7alpha,26-triol + H+ + NADPH + O2 -> 3alpha,7alpha-dihydroxy-5beta-cholestan-26-al + 2 H2O + NADP+  (mitochondria)
   Genes: CYP27A1 Closed in the default model.

121. RE1804M, EC 1.5.3.11
   5beta-cholestane-3alpha,7alpha,26-triol + NAD+ -> 3alpha,7alpha-dihydroxy-5beta-cholestan-26-al + H+ + NADH  (mitochondria)
   Genes: CYP27A1
   Evidence: PMID 9660774 Closed in the default model.

122. MAR01687, EC 1.14.15.15
   5beta-cholestane-3alpha,7alpha-diol + H+ + NADPH + O2 -> 5beta-cholestane-3alpha,7alpha,27-triol + H2O + NADP+  (mitochondria)
   Genes: CYP27A1
   Evidence: PMID 11454857 Closed in the default model.

123. MAR01689, EC 1.14.15.15
   5beta-cholestane-3alpha,7alpha,27-triol + NAD+ -> 3alpha,7alpha-dihydroxy-5beta-cholestan-27-al + H+ + NADH  (mitochondria)
   Genes: CYP27A1
   Evidence: PMID 9660774 Closed in the default model.

124. MAR01691, EC 1.14.13.15
   3alpha,7alpha-dihydroxy-5beta-cholestan-27-al + H2O + NADP+ -> 3alpha,7alpha-dihydroxy-5beta-cholestanate + 2 H+ + NADPH  (mitochondria)
   Genes: CYP27A1
   Evidence: PMID 9660774 Closed in the default model.

125. MAR01699, EC 6.2.1.28, 6.2.1.7
   3alpha,7alpha-dihydroxy-5beta-cholestanate + ATP + CoA -> 25(R)DHCA-CoA + AMP + PPi  (endoplasmic reticulum)
   Genes: SLC27A5 or SLC27A2
   Evidence: PMID 10198260, 12543708, 3183523 Closed in the default model.

126. MAR01700, EC 6.2.1.28, 6.2.1.7
   3alpha,7alpha-dihydroxy-5beta-cholestanate + ATP + CoA -> 25(R)DHCA-CoA + AMP + PPi  (peroxisome)
   Genes: SLC27A5 or SLC27A2
   Evidence: PMID 10198260, 12543708, 3183523

127. MAR01703, EC 5.1.99.4
   25(R)DHCA-CoA -> 25(S)DHCA-CoA  (peroxisome)
   Genes: AMACR
   Evidence: PMID 7649182, 11060344, 10655068 Closed in the default model.

128. MAR01704, EC 1.17.99.3
   25(S)DHCA-CoA + O2 -> 3alpha,7alpha-dihydroxy-5beta-cholest-24-enoyl-CoA + H2O2  (peroxisome)
   Genes: ACOX2
   Evidence: PMID 8943006, 8387517 Closed in the default model.

129. MAR01706, EC 4.2.1.107
   3alpha,7alpha-dihydroxy-5beta-cholest-24-enoyl-CoA + H2O -> (24R,25R)3alpha,7alpha,24-trihydroxy-5beta-cholestanoyl-CoA  (peroxisome)
   Genes: ACAA1 and EHHADH and HSD17B4
   Evidence: PMID 8902629

130. MAR01708, EC 4.2.1.107
   (24R,25R)3alpha,7alpha,24-trihydroxy-5beta-cholestanoyl-CoA + NAD+ -> 3alpha,7alpha-dihydroxy-24-oxo-5beta-cholestanoyl coa + H+ + NADH  (peroxisome)
   Genes: ACAA1 and EHHADH and HSD17B4
   Evidence: PMID 8902629

131. MAR01710, EC 2.3.1.176, 2.3.1.154
   3alpha,7alpha-dihydroxy-24-oxo-5beta-cholestanoyl coa + CoA -> chenodeoxycholoyl-CoA + propanoyl-CoA  (peroxisome)
   Genes: ACAA1 or SCP2 or MYO5B
   Evidence: PMID 1703300, 10706581

132. MAR01720, EC 2.3.1.65
   chenodeoxycholoyl-CoA + taurine -> CoA + taurochenodeoxycholate  (peroxisome)
   Genes: BAAT
   Evidence: PMID 12810727, 6884990

133. Bile Acid Coenzyme A: Amino Acid N-Acyltransferase, EC 2.3.1.65
   chenodeoxycholoyl-CoA + glycine -> CoA + glycochenodeoxycholate  (peroxisome)
   Genes: BAAT Closed in the default model.

134. Hydroxysteroid (17-Beta) Dehydrogenase 4
   (24R,25R)3alpha,7alpha,24-trihydroxy-5beta-cholestanoyl-CoA + 2 H+ + 2 NADPH + O2 -> 3alpha,7alpha-dihydroxy-5beta-cholest-24-enoyl-CoA + 3 H2O + 2 NADP+  (peroxisome)
   Genes: HSD17B4

135. Acyl-Coenzyme A Oxidase 2, Branched Chain, EC 1.3.3.6
   3alpha,7alpha-dihydroxy-5beta-cholest-24-enoyl-CoA + FADH2 + 0.5 O2 -> (24R,25R)3alpha,7alpha,24-trihydroxy-5beta-cholestanoyl-CoA + FAD  (peroxisome)
   Genes: ACOX2
   Evidence: PMID 11181649 Closed in the default model.

136. Peroxisomal Thiolase 2, EC 2.7.7.4
   7 3alpha,7alpha-dihydroxy-5beta-cholest-24-enoyl-CoA + 3 CO2 + 8 CoA + 2 H2O -> 8 propanoyl-CoA + 7 Chenodeoxyglycocholoyl Coenzyme A  (peroxisome)
   Genes: SCP2
   Evidence: PMID 1703300

137. Bile Acid Coenzyme A: Amino Acid N-Acyltransferase, EC 2.3.1.65
   glycine + Chenodeoxyglycocholoyl Coenzyme A -> CoA + glycochenodeoxycholate  (peroxisome)
   Genes: BAAT

138. Alpha-Methylacyl Coenzyme A Racemase (Reductase), EC 5.1.99.4
   25(R)DHCA-CoA + 0.5 O2 -> 3alpha,7alpha-dihydroxy-5beta-cholest-24-enoyl-CoA + H2O  (peroxisome)
   Genes: AMACR

139. Propionyl Coenzyme A C2-Trimethyltridecanoyltransferase, EC 2.3.1.154
   25(R)DHCA-CoA + CoA + O2 -> chenodeoxycholoyl-CoA + H2O + propanoyl-CoA  (peroxisome)
   Genes: SCP2
   Evidence: PMID 10706581

140. MAR01727, EC 6.2.1.7
   AMP + chenodeoxycholoyl-CoA + PPi -> ATP + chenodiol + CoA  (endoplasmic reticulum)
   Genes: SLC27A5 or SLC27A2
   Evidence: PMID 10749848, 10884298, 15026425, 438652, 6173037 Closed in the default model.

141. MAR01735, EC 1.14.13.98
   cholesterol + H+ + NADPH + O2 -> 24-hydroxycholesterol + H2O + NADP+  (cytosol)
   Genes: CYP46A1
   Evidence: PMID 14640697, 10377398

142. MAR01737, EC 1.14.13.99
   24-hydroxycholesterol + H+ + NADPH + O2 -> cholest-5-ene-3beta,7alpha,24(S)-triol + H2O + NADP+  (cytosol)
   Genes: CYP39A1
   Evidence: PMID 10748047 Closed in the default model.

143. MAR01738, EC 1.1.1.181
   cholest-5-ene-3beta,7alpha,24(S)-triol + NAD+ -> 4-cholesten-7alpha,24(S)-diol-3-one + H+ + NADH  (cytosol)
   Genes: HSD3B7
   Evidence: PMID 12679481, 11067870 Closed in the default model.

144. MAR01739, EC 1.14.13.95
   4-cholesten-7alpha,24(S)-diol-3-one + H+ + NADPH + O2 -> 4-cholesten-7alpha,12alpha,24(S)-triol-3-one + H2O + NADP+  (cytosol)
   Genes: CYP8B1
   Evidence: PMID 10051404 Closed in the default model.

145. MAR01740, EC 1.3.1.3
   4-cholesten-7alpha,12alpha,24(S)-triol-3-one + H+ + NADPH -> 5beta-cholestan-7alpha,12alpha,24(S)-triol-3-one + NADP+  (cytosol)
   Genes: AKR1D1
   Evidence: PMID 7508385 Closed in the default model.

146. MAR01742, EC 1.1.1.50
   5beta-cholestan-7alpha,12alpha,24(S)-triol-3-one + H+ + NADPH -> 5beta-cholestan-3alpha,7alpha,12alpha,24(S)-tetrol + NADP+  (cytosol)
   Genes: AKR1C4
   Evidence: PMID 11158055 Closed in the default model.

147. MAR01741, EC 1.3.1.3
   4-cholesten-7alpha,24(S)-diol-3-one + H+ + NADPH -> 5beta-cholestan-7alpha,24(S)-diol-3-one + NADP+  (cytosol)
   Genes: AKR1D1
   Evidence: PMID 7508385 Closed in the default model.

148. MAR01743, EC 1.1.1.50
   5beta-cholestan-7alpha,24(S)-diol-3-one + H+ + NADPH -> 5beta-cholestan-3alpha,7alpha,24(S)-triol + NADP+  (cytosol)
   Genes: AKR1C4
   Evidence: PMID 11158055 Closed in the default model.

149. MAR01746, EC 1.14.13.15
   5beta-cholestan-3alpha,7alpha,12alpha,24(S)-tetrol + H+ + NADPH + O2 -> 5beta-cholestan-3alpha,7alpha,12alpha,24(S),27-pentol + H2O + NADP+  (mitochondria)
   Genes: CYP27A1
   Evidence: PMID 1708392, 2019602, 9660774 Closed in the default model.

150. MAR01748, EC 1.14.13.15
   5beta-cholestan-3alpha,7alpha,12alpha,24(S),27-pentol + H+ + NADPH + O2 -> 3alpha,7alpha,12alpha,24(S)-tetrahydroxy-5beta-cholestan-27-al + 2 H2O + NADP+  (mitochondria)
   Genes: CYP27A1
   Evidence: PMID 1708392, 9660774 Closed in the default model.

151. MAR01750, EC 1.14.13.15
   3alpha,7alpha,12alpha,24(S)-tetrahydroxy-5beta-cholestan-27-al + NADPH + O2 -> H2O + NADP+ + tetraHCA  (mitochondria)
   Genes: CYP27A1
   Evidence: PMID 1708392, 9660774 Closed in the default model.

152. MAR01747, EC 1.14.13.15
   5beta-cholestan-3alpha,7alpha,24(S)-triol + H+ + NADPH + O2 -> 5beta-cholestan-3alpha,7alpha,24(S),27-tetrol + H2O + NADP+  (mitochondria)
   Genes: CYP27A1
   Evidence: PMID 1708392, 2019602, 9660774 Closed in the default model.

153. MAR01749, EC 1.14.13.15
   5beta-cholestan-3alpha,7alpha,24(S),27-tetrol + H+ + NADPH + O2 -> 3alpha,7alpha,24(S)-trihydroxy-5beta-cholestan-27-al + 2 H2O + NADP+  (mitochondria)
   Genes: CYP27A1
   Evidence: PMID 1708392, 9660774 Closed in the default model.

154. MAR01751, EC 1.14.13.15
   3alpha,7alpha,24(S)-trihydroxy-5beta-cholestan-27-al + NADPH + O2 -> 3,7,24THCA + H2O + NADP+  (mitochondria)
   Genes: CYP27A1
   Evidence: PMID 1708392, 9660774 Closed in the default model.

155. MAR01754, EC 6.2.1.7
   ATP + CoA + tetraHCA -> 25(R)TetraHCA-CoA + AMP + PPi  (cytosol)
   Genes: SLC27A5 or SLC27A2
   Evidence: PMID 10479480, 10749848, 11980911 Closed in the default model.

156. MAR01756, EC 6.2.1.7
   3,7,24THCA + ATP + CoA -> 3,7,24THCA-CoA + AMP + PPi  (cytosol)
   Genes: SLC27A5 or SLC27A2
   Evidence: PMID 10479480, 10749848, 11980911 Closed in the default model.

157. MAR01760, EC 5.1.99.4
   25(R)TetraHCA-CoA -> (24R,25R)3alpha,7alpha,12alpha,24-tetrahydroxy-5beta-cholestanoyl-CoA  (peroxisome)
   Genes: AMACR
   Evidence: PMID 7649182, 11060344, 10655068 Closed in the default model.

158. MAR01761, EC 5.1.99.4
   3,7,24THCA-CoA -> (24R,25R)3alpha,7alpha,24-trihydroxy-5beta-cholestanoyl-CoA  (peroxisome)
   Genes: AMACR
   Evidence: PMID 7649182, 11060344, 10655068 Closed in the default model.

159. MAR01762, EC 1.14.13.15
   cholesterol + H+ + NADPH + O2 -> 27-hydroxycholesterol + H2O + NADP+  (mitochondria)
   Genes: CYP27A1
   Evidence: PMID 1708392

160. MAR01765, EC 1.14.13.100
   27-hydroxycholesterol + H+ + NADPH + O2 -> cholest-5-ene-3beta,7alpha,27-triol + H2O + NADP+  (cytosol)
   Genes: CYP7B1
   Evidence: PMID 10588945

161. MAR01766, EC 1.1.1.181
   cholest-5-ene-3beta,7alpha,27-triol + NAD+ -> 4-cholesten-7alpha,27-diol-3-one + H+ + NADH  (cytosol)
   Genes: HSD3B7
   Evidence: PMID 12679481, 11067870 Closed in the default model.

162. MAR01767, EC 1.14.13.95
   4-cholesten-7alpha,27-diol-3-one + H+ + NADPH + O2 -> 4-cholesten-7alpha,12alpha,27-triol-3-one + H2O + NADP+  (cytosol)
   Genes: CYP8B1
   Evidence: PMID 10051404 Closed in the default model.

163. MAR01768, EC 1.3.1.3
   4-cholesten-7alpha,12alpha,27-triol-3-one + H+ + NADPH -> 5beta-cholestan-7alpha,12alpha,27-triol-3-one + NADP+  (cytosol)
   Genes: AKR1D1
   Evidence: PMID 7508385 Closed in the default model.

164. MAR01770, EC 1.1.1.50
   5beta-cholestan-7alpha,12alpha,27-triol-3-one + H+ + NADPH -> 5beta-cholestane-3alpha,7alpha,12alpha,26-tetrol + NADP+  (cytosol)
   Genes: AKR1C4
   Evidence: PMID 11158055 Closed in the default model.

165. MAR01769, EC 1.3.1.3
   4-cholesten-7alpha,27-diol-3-one + H+ + NADPH -> 5beta-cholestan-7alpha,27-diol-3-one + NADP+  (cytosol)
   Genes: AKR1D1
   Evidence: PMID 7508385 Closed in the default model.

166. MAR01771, EC 1.1.1.50
   5beta-cholestan-7alpha,27-diol-3-one + H+ + NADPH -> 5beta-cholestane-3alpha,7alpha,26-triol + NADP+  (cytosol)
   Genes: AKR1C4
   Evidence: PMID 11158055 Closed in the default model.

167. MAR01776, EC 1.14.99.38
   cholesterol + H+ + NADPH + O2 -> 25-hydroxycholesterol + H2O + NADP+  (endoplasmic reticulum)
   Genes: CH25H
   Evidence: PMID 9852097

168. MAR01777, EC 1.14.13.100
   25-hydroxycholesterol + H+ + NADPH + O2 -> cholest-5-ene-3beta,7alpha,25-triol + H2O + NADP+  (endoplasmic reticulum)
   Genes: CYP7B1
   Evidence: PMID 10588945

169. Cholest-5-Ene-3Beta, 7Alpha-Diol:NAD+ 3-Oxidoreductase Bile Acid Biosynthesis, EC 1.1.1.181
   25-hydroxycholesterol + NADP+ -> 7alpha-hydroxycholest-4-en-3-one + H+ + NADPH  (endoplasmic reticulum)
   Genes: HSD3B7
   Evidence: PMID 12679481 Closed in the default model.

170. MAR01781, EC 1.14.99.38
   cholesterol + H+ + NADPH + O2 -> 20-hydroxycholesterol + H2O + NADP+  (endoplasmic reticulum)
   Genes: CH25H
   Evidence: PMID 9852097 Closed in the default model.

171. MAR01783, EC 1.1.1.145, 5.3.3.1
   20-hydroxycholesterol + NAD+ -> 7alpha-hydroxycholest-4-en-3-one + H+ + NADH  (endoplasmic reticulum)
   Genes: HSD3B1 or HSD3B2
   Evidence: PMID 11067870, 11454857, 10599696, 1401999 Closed in the default model.

172. MAR01784, EC 1.14.99.38
   cholesterol + H+ + NADPH + O2 -> 26-hydroxycholesterol + H2O + NADP+  (mitochondria)
   Genes: CH25H
   Evidence: PMID 9852097

173. RE2814M, EC 3.5.1.14
   26-hydroxycholesterol + NAD+ -> H+ + NADH + 7alpha-hydroxycholest-4-en-3-one  (mitochondria) Closed in the default model.

174. MAR01785, EC 1.14.99.38
   cholesterol + H+ + NADPH + O2 -> 26-hydroxycholesterol + H2O + NADP+  (endoplasmic reticulum)
   Genes: CH25H
   Evidence: PMID 9852097 Closed in the default model.

175. MAR01787
   26-hydroxycholesterol + NAD+ -> 7alpha-hydroxycholest-4-en-3-one + H+ + NADH  (endoplasmic reticulum) Closed in the default model.

176. Oxysterol 7Alpha-Hydroxylase
   26-hydroxycholesterol + H+ + NADPH + O2 -> H2O + NADP+ + cholest-5-ene-3beta,7alpha,27-triol  (endoplasmic reticulum)
   Genes: CYP7B1

177. MAR01786, EC 1.14.99.38
   cholesterol + H+ + NADPH + O2 -> 26-hydroxycholesterol + H2O + NADP+  (cytosol)
   Genes: CH25H
   Evidence: PMID 9852097 Closed in the default model.

178. MAR01797, EC 1.14.13.-
   26-hydroxycholesterol + H+ + NADPH + O2 -> cholest-5-ene-3beta,7alpha,27-triol + H2O + NADP+  (cytosol)
   Genes: CYP2E1 or CYP27A1
   Evidence: PMID 11181760, 11067870, 11454857 Closed in the default model.

179. MAR01810, EC 1.14.13.67
   5beta-cholestan-3alpha,7alpha,12alpha-triol + H+ + NADPH + O2 -> 5beta-cholestane-3alpha,7alpha,12alpha,25-tetrol + H2O + NADP+  (endoplasmic reticulum)
   Genes: CYP3A4
   Evidence: PMID 11454857, 9931427, 10706592

180. MAR01811, EC 1.14.13.15
   5beta-cholestane-3alpha,7alpha,12alpha,25-tetrol + H+ + NADPH + O2 -> 5beta-cholestane-3alpha,7alpha,12alpha,24s,25-pentol + H2O + NADP+  (endoplasmic reticulum)
   Genes: CYP27A1
   Evidence: PMID 11454857

181. MAR01813, EC 1.1.1.-
   3alpha,7alpha,12alpha,25-tetrahydroxy-5beta-cholestane-24-one + H+ + NADPH <-> 5beta-cholestane-3alpha,7alpha,12alpha,24s,25-pentol + NADP+  (endoplasmic reticulum)
   Genes: HSD17B14 or HSD3B7 or DHRS2 or HTATIP2 or RDH10 or MDH1B or RDH12 or CBR4 or CTBP1 or RDH13 or BDH2 or HSD11B1L or SDR9C7 or SDR16C5 or HSD11B2 or SDR42E2 or SDR42E1 or WWOX or AKR1C1 or ADH5 or AKR1B10 or HSD17B11 or AKR1C4 or HSD17B8 or AKR1B15 or RDH14
   Evidence: PMID 9931427, 10706592

182. MAR01831, EC 1.14.13.17
   cholate + H2O + NADP+ -> 3alpha,12alpha-dihydroxy-5beta-cholanate + H+ + NADPH + O2  (endoplasmic reticulum)
   Genes: CYP7A1
   Evidence: PMID 12393855, 11344576 Closed in the default model.

183. MAR01833, EC 6.2.1.7
   3alpha,12alpha-dihydroxy-5beta-cholanate + ATP + CoA -> AMP + deoxycholoyl-CoA + PPi  (endoplasmic reticulum)
   Genes: SLC27A5 or SLC27A2
   Evidence: PMID 6639941 Closed in the default model.

184. UDP-Glucuronosyltransferase (UGT) ER (deoxycholic acid), EC 2.4.1.17
   3alpha,12alpha-dihydroxy-5beta-cholanate + UDP-glucuronate -> UDP + Deoxycholic acid-24glucuronide, CDA-24G  (endoplasmic reticulum)
   Genes: UGT2B7 or UGT2A1
   Evidence: PMID 23756265, 21995321 Closed in the default model.

185. UDP-Glucuronosyltransferase (UGT) ER (deoxycholic acid), EC 2.4.1.17
   3alpha,12alpha-dihydroxy-5beta-cholanate + UDP-glucuronate -> UDP + Deoxycholic acid-3glucuronide, CDA-3G  (endoplasmic reticulum)
   Genes: UGT2B7 or UGT2A1
   Evidence: PMID 23756265, 21995321 Closed in the default model.

186. MAR01840, EC 1.14.13.95
   H+ + lithocholate + NADPH + O2 -> 3alpha,12alpha-dihydroxy-5beta-cholanate + H2O + NADP+  (endoplasmic reticulum)
   Genes: CYP8B1
   Evidence: PMID 11980911 Closed in the default model.

187. MAR01842, EC 6.2.1.-, 2.3.1.65
   AMP + H+ + PPi + taurolithocholate -> ATP + lithocholate + taurine  (peroxisome)
   Genes: BAAT
   Evidence: PMID 11980911, 11980911 Closed in the default model.

188. MAR01846, EC 2.8.2.14
   glycolithocholate + PAPS -> H+ + PAP + sulfoglycolithocholate  (cytosol)
   Genes: SULT2A1

189. MAR03908, EC 1.13.11.20
   cysteine + O2 -> 3-sulfinoalanine + 2 H+  (cytosol)
   Genes: CDO1
   Evidence: PMID 7524679

190. MAR03910, EC 4.1.1.15, 4.1.1.29
   3-sulfinoalanine + 2 H+ -> CO2 + hypotaurine  (cytosol)
   Genes: GAD1 or GAD2 or CSAD
   Evidence: PMID 1516767, 6128735, 6956856 Closed in the default model.

191. MAR08063
   2 3-sulfinoalanine + 2 H+ + O2 -> 2 L-cysteate  (cytosol)

192. MAR08065, EC 4.1.1.15, 4.1.1.29
   H+ + L-cysteate -> CO2 + taurine  (cytosol)
   Genes: GAD1 or GAD2 or CSAD Closed in the default model.

193. MAR04679, EC 1.13.11.19
   cysteamine + O2 -> H+ + hypotaurine  (cytosol)
   Genes: ADO
   Evidence: PMID 17153586, 17581819, 3657558 Closed in the default model.

194. MAR08064
   2 3-sulfinoalanine + 2 H+ + O2 -> 2 L-cysteate  (mitochondria)

195. Cytochrome P450, Family 46, Subfamily A, Polypeptide 1
   cholesterol + H+ + NADPH + O2 -> H2O + NADP+ + 24-hydroxycholesterol  (endoplasmic reticulum)
   Genes: CYP46A1 Closed in the default model.

196. Oxysterol 7-Alpha-Hydroxylase, EC 1.14.13.15
   H+ + NADPH + O2 + 24-hydroxycholesterol -> H2O + NADP+ + cholest-5-ene-3beta,7alpha,24(S)-triol  (endoplasmic reticulum)
   Genes: CYP39A1 Closed in the default model.

197. Steroid Delta-Isomerase, EC 5.3.3.1
   NAD+ + 20-hydroxycholesterol -> H+ + NADH + 7alpha-hydroxycholest-4-en-3-one  (mitochondria)
   Genes: HSD3B1 or HSD3B2
   Evidence: PMID 10599696, 11067870, 11454857, 1401999 Closed in the default model.

198. 3Alpha-Hydroxysteroid 3-Dehydrogenase (Si-Specific), EC 1.1.1.50
   5beta-cholestane-3alpha,7alpha-diol + 2 NADP+ -> 2 H+ + 2 NADPH + 7alpha-hydroxycholest-4-en-3-one  (mitochondria)
   Evidence: PMID 11454857 Closed in the default model.

199. Formation of 7-Ketolithocholate
   H+ + NADPH + O2 + Chenodeoxycholate -> 2 H2O + NADP+ + 7-Ketolithocholate  (cytosol)
   Evidence: PMID 11344576, 6631218 Closed in the default model.

200. Formation of Ursodeoxycholate
   H+ + NADPH + 7-Ketolithocholate -> NADP+ + ursodeoxycholate  (cytosol)
   Evidence: PMID 11344576, 6631218

201. Formation of Ursodeoxycholyl Coa
   ATP + CoA + ursodeoxycholate -> AMP + PPi + Ursodeoxycholyl Coenzyme A  (cytosol)
   Evidence: PMID 11344576, 6631218

202. Ursodeoxycholic acid sulfotransferase, EC 2.8.2.14
   PAPS + ursodeoxycholate -> H+ + PAP + Ursodeoxycholic acid 3-sulfate  (cytosol)
   Genes: SULT2A1
   Evidence: PMID 16949895, 19131563, 25210150

203. MAR10128
   ATP + CoA + ursodeoxycholate -> AMP + PPi + ursodeoxycholoyl-CoA  (cytosol)

204. MAR10129
   H2O + ursodeoxycholoyl-CoA -> CoA + H+ + ursodeoxycholate  (cytosol) Closed in the default model.

205. 3-dehydro-chenodehydroxycholic acid formation, EC 1.14.13.97
   H+ + NADPH + O2 + Chenodeoxycholate -> 2 H2O + NADP+ + 3-Dehydrochenodeoxychollyc acid; 7oxo-3alpha-hydroxy-5beta-cholan-24-oic acid  (cytosol)
   Genes: CYP3A4
   Evidence: PMID 15708356, 17263554 Closed in the default model.

206. UDP-Glucuronosyltransferase (UGT) (cholic acid), EC 2.4.1.17
   cholate + UDP-glucuronate -> UDP + Cholic acid-24glucuronide, CA-24G  (endoplasmic reticulum)
   Genes: UGT2A1
   Evidence: PMID 10529008, 8244999, 21995321, 23756265 Closed in the default model.

207. UDP-Glucuronosyltransferase (UGT) cytosolic (chenodeoxycholic acid), EC 2.4.1.17
   UDP-glucuronate + Chenodeoxycholate -> UDP + Chenodeoxycholic acid-24glucuronide, CDCA-24G  (cytosol)
   Genes: UGT2A3 or UGT2A1 or UGT1A3
   Evidence: PMID 17058234, 23756265, 25210150 Closed in the default model.

208. UDP-Glucuronosyltransferase (UGT) (chenodeoxycholic acid), EC 2.4.1.17
   UDP-glucuronate + Chenodeoxycholate -> UDP + Chenodeoxycholic acid-24glucuronide, CDCA-24G  (endoplasmic reticulum)
   Genes: UGT2A3 or UGT2A1 or UGT1A3
   Evidence: PMID 17058234, 23756265, 25210150 Closed in the default model.

209. UDP-Glucuronosyltransferase (UGT) cytosolic (chenodeoxycholic acid), EC 2.4.1.17
   UDP-glucuronate + Chenodeoxycholate -> UDP + Chenodeoxycholic acid-3glucuronide, CDCA-3G  (cytosol)
   Genes: UGT2A3 or UGT2B7 or UGT2A1
   Evidence: PMID 17058234, 23756265, 25210150, 16749861, 10529008 Closed in the default model.

210. UDP-Glucuronosyltransferase (UGT) ER (chenodeoxycholic acid), EC 2.4.1.17
   UDP-glucuronate + Chenodeoxycholate -> UDP + Chenodeoxycholic acid-3glucuronide, CDCA-3G  (endoplasmic reticulum)
   Genes: UGT2A3 or UGT2B7 or UGT2A1
   Evidence: PMID 17058234, 23756265, 25210150, 16749861, 10529008 Closed in the default model.

211. Chenodeoxycholic acid 6alpha-hydroxylase, EC 1.14.13.97
   H+ + NADPH + O2 + Chenodeoxycholate -> H2O + NADP+ + Hyocholic acid; gamma-Muricholate  (cytosol)
   Genes: CYP3A4
   Evidence: PMID 10216279, 17263554 Closed in the default model.

212. UDP-Glucuronosyltransferase (UGT) cytosolic (hyocholic acid), EC 2.4.1.17
   UDP-glucuronate + Hyocholic acid; gamma-Muricholate -> UDP + Hyocholic acid-24glucuronide, HCA-24G  (cytosol)
   Genes: UGT2A3 or UGT2B7 or UGT2A1
   Evidence: PMID 10529008, 8244999, 21995321, 23756265 Closed in the default model.

213. UDP-Glucuronosyltransferase (UGT) cytosolic (hyocholic acid), EC 2.4.1.17
   UDP-glucuronate + Hyocholic acid; gamma-Muricholate -> UDP + Hyocholic acid-6glucuronide, HCA-6G  (cytosol)
   Genes: UGT2B4 or UGT2B7
   Evidence: PMID 10529008, 8244999, 23756265 Closed in the default model.

214. UDP-Glucuronosyltransferase (UGT) (hyocholic acid), EC 2.4.1.17
   UDP-glucuronate + Hyocholic acid; gamma-Muricholate -> UDP + Hyocholic acid-24glucuronide, HCA-24G  (endoplasmic reticulum)
   Genes: UGT2A3 or UGT2B7 or UGT2A1
   Evidence: PMID 10529008, 8244999, 21995321, 23756265 Closed in the default model.

215. UDP-Glucuronosyltransferase (UGT) ER (hyocholic acid), EC 2.4.1.17
   UDP-glucuronate + Hyocholic acid; gamma-Muricholate -> UDP + Hyocholic acid-6glucuronide, HCA-6G  (endoplasmic reticulum)
   Genes: UGT2B4 or UGT2B7
   Evidence: PMID 10529008, 8244999, 23756265 Closed in the default model.

216. UDP-Glucuronosyltransferase (UGT) (hyodeoxycholic acid), EC 2.4.1.17
   UDP-glucuronate + hyodeoxycholate -> H+ + UDP + Hyodeoxycholic acid-24glucuronide, HDCA-24G  (endoplasmic reticulum)
   Genes: UGT2A3 or UGT2A1 or UGT1A3
   Evidence: PMID 10529008, 8244999, 21995321, 23756265 Closed in the default model.

217. UDP-Glucuronosyltransferase (UGT) ER (hyodeoxycholic acid), EC 2.4.1.17
   UDP-glucuronate + hyodeoxycholate -> H+ + UDP + Hyodeoxycholic acid-6glucuronide, HDCA-6G  (endoplasmic reticulum)
   Genes: UGT2A3 or UGT2B4 or UGT2B7 or UGT2A1
   Evidence: PMID 10529008, 8244999, 23756265 Closed in the default model.

218. UDP-Glucuronosyltransferase (UGT) ER (lithocholic acid), EC 2.4.1.17
   lithocholate + UDP-glucuronate -> UDP + Lithocholic acid-24glucuronide, CDCA-24G  (endoplasmic reticulum)
   Genes: UGT2A3 or UGT2B7 or UGT2A1 or UGT1A3
   Evidence: PMID 17058234, 23756265, 25210150 Closed in the default model.

219. UDP-Glucuronosyltransferase (UGT) ER (lithocholic acid), EC 2.4.1.17
   lithocholate + UDP-glucuronate -> UDP + Lithocholic acid-3glucuronide, CDCA-3G  (endoplasmic reticulum)
   Genes: UGT2A3 or UGT2B7 or UGT2A1
   Evidence: PMID 17058234, 23756265, 25210150, 16749861, 10529008, 21995321 Closed in the default model.

220. Taurodeoxycholic acid sulfotransferase, EC 2.8.2.14
   PAPS + taurodeoxycholate -> H+ + PAP + Taurodeoxycholic acid 3-sulfate  (cytosol)
   Genes: SULT2A1
   Evidence: PMID 16949895, 19131563, 25210150 Closed in the default model.

221. MAR10080
   ATP + CoA + alpha-muricholic acid -> AMP + PPi + alpha-muricholoyl-CoA  (cytosol)
   Evidence: PMID 17404808, 19498215 Closed in the default model.

222. MAR10092
   H2O + alpha-muricholoyl-CoA -> CoA + H+ + alpha-muricholic acid  (cytosol)
   Evidence: PMID 12810727, 6884990 Closed in the default model.

223. MAR10094, EC 6.2.1.7
   ATP + CoA + beta-muricholic acid -> AMP + PPi + beta-muricholoyl-CoA  (cytosol)
   Evidence: PMID 12810727, 6884990 Closed in the default model.

224. MAR10095
   H2O + beta-muricholoyl-CoA -> CoA + H+ + beta-muricholic acid  (cytosol)
   Evidence: PMID 12810727, 6884990 Closed in the default model.

225. MAR10097, EC 6.2.1.7
   ATP + CoA + omega-muricholic acid -> AMP + PPi + omega-muricholoyl-CoA  (cytosol)
   Evidence: PMID 12810727, 6884990 Closed in the default model.

226. MAR10098
   H2O + omega-muricholoyl-CoA -> CoA + H+ + omega-muricholic acid  (cytosol)
   Evidence: PMID 12810727, 6884990 Closed in the default model.

227. MAR10105, EC 6.2.1.7
   ATP + CoA + hyocholic acid -> AMP + PPi + hyocholoyl-CoA  (cytosol)
   Evidence: PMID 12810727, 6884990 Closed in the default model.

228. MAR10106
   H2O + hyocholoyl-CoA -> CoA + H+ + hyocholic acid  (cytosol)
   Evidence: PMID 12810727, 6884990 Closed in the default model.

229. MAR10111, EC 6.2.1.7
   ATP + CoA + dehydrocholic acid -> AMP + PPi + dehydrocholoyl-CoA  (cytosol)
   Evidence: PMID 12810727, 6884990 Closed in the default model.

230. MAR10112
   H2O + dehydrocholoyl-CoA -> CoA + H+ + dehydrocholic acid  (cytosol)
   Evidence: PMID 12810727, 6884990 Closed in the default model.

Subsystem: Bile acid biosynthesis